protocatechuate degradation I (meta-cleavage pathway) in an organism or community that the file does not name
Subsystem of PC (cumbof/muODE), a genome-scale metabolic model of an organism or community that the file does not name. It holds 4 reactions and 2 genes.

reaction | equation | compartment | EC | gene rule | PMID
oxaloacetate carboxy-lyase (pyruvate-forming) | H+ + Oxaloacetate => CO2 + Pyruvate | cytosol | 1.1.1.40 | CP102288_1_1102 or CP102288_1_985 | -
D-4-Hydroxy-2-oxoglutarate glyoxylate-lyase | (2R)-2-hydroxy-4-oxopentanedioate <=> Pyruvate + Glyoxalate | cytosol | 4.1.1.112 | CP102288_1_985 | -
2-Hydroxyethylenedicarboxylate carboxy-lyase (pyruvate-forming) | H+ + enol-Oxaloacetate => CO2 + Pyruvate | cytosol | 4.1.1.112 | CP102288_1_985 | -
methyloxaloacetate carboxy-lyase (2-oxobutanoate-forming) | H+ + Methyloxaloacetate => CO2 + 2-Oxobutyrate | cytosol | 4.1.1.112 | CP102288_1_985 | -